One subsystem of Path2Models BMID000000141727, a genome-scale metabolic model of Escherichia coli O6:H1 (strain CFT073 / ATCC 700928 / UPEC): 11 reactions and 17 genes.
The model assigns no subsystems; reactions are grouped by the KEGG pathway of their KEGG reaction, so a group may be only a fragment of its pathway. Arrows are two-way because the pipeline did not curate directions.

1. 5,6-Dihydrouracil amidohydrolase, EC 3.5.2.2
   H2O + 5,6-dihydrouracil ⇌ H(+) + N-carbamoyl-beta-alaninate  (intracellular)
   Genes: c3451

2. S-adenosylmethioninamine:spermidine 3-aminopropyltransferase, EC 2.5.1.16, 2.5.1.22
   H(+) + 5'-S-methyl-5'-thioadenosine + spermine(4+) ⇌ spermidine(3+) + S-adenosylmethioninaminium  (intracellular)
   Genes: c0150 or MetaCyc_C0150_MONOMER

3. 3-Hydroxypropionyl-CoA hydro-lyase, EC 4.2.1.116, 4.2.1.17
   H2O + acryloyl-CoA(4-) ⇌ 3-hydroxypropanoyl-CoA(4-)  (intracellular)
   Genes: c2886 or c4793 or MetaCyc_C5023_MONOMER

4. R03158, EC 3.1.2.4
   H(+) + CoA + 3-hydroxypropanoate ⇌ 3-hydroxypropanoyl-CoA(4-) + H2O  (intracellular)

5. beta-alanine:2-oxoglutarate aminotransferase, EC 2.6.1.19, 2.6.1.55
   3-oxopropanoate + L-glutamate ⇌ beta-alanine zwitterion + 2-oxoglutarate  (intracellular)
   Genes: c3210 or MetaCyc_C3210_MONOMER

6. (R)-Pantoate:beta-alanine ligase (AMP-forming), EC 6.3.2.1
   H(+) + diphosphate(3-) + AMP + (R)-pantothenate ⇌ beta-alanine zwitterion + ATP + (R)-pantoate  (intracellular)
   Genes: c0164 or MetaCyc_C0164_MONOMER

7. L-aspartate 1-carboxy-lyase (beta-alanine-forming), EC 4.1.1.11, 4.1.1.15
   H(+) + L-aspartate(1-) ⇌ CO(2) + beta-alanine zwitterion  (intracellular)
   Genes: c1922 or c4328 or c0160 or MetaCyc_C0160_MONOMER

8. L-Alanine:3-oxopropanoate aminotransferase, EC 2.6.1.18
   3-oxopropanoate + L-alanine zwitterion ⇌ beta-alanine zwitterion + pyruvate  (intracellular)
   Genes: c3210 or MetaCyc_C4134_MONOMER

9. 3-Oxopropanoate:NAD+ oxidoreductase (decarboxylating, CoA-acetylating), EC 1.2.1.-, 1.2.1.18, 1.2.1.27
   CoA + 3-oxopropanoate + NAD(+) ⇌ NADH(2-) + CO(2) + acetyl-CoA(4-)  (intracellular)

10. 4-aminobutanal:NAD+ 1-oxidoreductase, EC 1.2.1.-, 1.2.1.19, 1.2.1.3
   H2O + 4-ammoniobutanal + NAD(+) ⇌ 2 H(+) + NADH(2-) + 4-aminobutanoate  (intracellular)
   Genes: c1869 or MetaCyc_C3209_MONOMER

11. 3-hydroxypropanoate:NAD+ oxidoreductase, EC 1.1.1.59
   H(+) + NADH(2-) + 3-oxopropanoate ⇌ NAD(+) + 3-hydroxypropanoate  (intracellular)

Genes: c3451, c1869, MetaCyc_C3209_MONOMER, c0150, MetaCyc_C0150_MONOMER, c2886, c4793, MetaCyc_C5023_MONOMER, c3210, MetaCyc_C3210_MONOMER, c0164, MetaCyc_C0164_MONOMER, c1922, c4328, c0160, MetaCyc_C0160_MONOMER, MetaCyc_C4134_MONOMER

Subsystem: beta-Alanine metabolism